Cardiolipin Biosynthesis CL(22:5(7Z,10Z,13Z,16Z,19Z)/18:1(9Z)/22:6(4Z,7Z,10Z,13Z,16Z,19Z)/18:4(6Z,9Z,12Z,15Z)) (SMP0322873)

Organism: Mus musculus
Category: Metabolite Pathway / Metabolic

Description:
Cardiolipin (CL) is an important component of the inner mitochondrial membrane where it constitutes about 20% of the total lipid composition. It is essential for the optimal function of numerous enzymes that are involved in mitochondrial energy metabolism (Wikipedia). Cardiolipin biosynthesis occurs mainly in the mitochondria, but there also exists an alternative synthesis route for CDP-diacylglycerol that takes place in the endoplasmic reticulum. This second route may supplement this pathway. All membrane-localized enzymes are coloured dark green in the image. First, dihydroxyacetone phosphate (or glycerone phosphate) from glycolysis is used by the cytosolic enzyme glycerol-3-phosphate dehydrogenase [NAD(+)] to synthesize sn-glycerol 3-phosphate. Second, the mitochondrial outer membrane enzyme glycerol-3-phosphate acyltransferase esterifies an acyl-group to the sn-1 position of sn-glycerol 3-phosphate to form 1-acyl-sn-glycerol 3-phosphate (lysophosphatidic acid or LPA). Third, the enzyme 1-acyl-sn-glycerol-3-phosphate acyltransferase converts LPA into phosphatidic acid (PA or 1,2-diacyl-sn-glycerol 3-phosphate) by esterifying an acyl-group to the sn-2 position of the glycerol backbone. PA is then transferred to the inner mitochondrial membrane to continue cardiolipin synthesis. Fourth, magnesium-dependent phosphatidate cytidylyltransferase catalyzes the conversion of PA into CDP-diacylglycerol. Fifth, CDP-diacylglycerol--glycerol-3-phosphate 3-phosphatidyltransferase synthesizes phosphatidylglycerophosphate (PGP). Sixth, phosphatidylglycerophosphatase and protein-tyrosine phosphatase dephosphorylates PGP to form phosphatidylglycerol (PG). Last, cardiolipin synthase catalyzes the synthesis of cardiolipin by transferring a phosphatidyl group from a second CDP-diacylglycerol to PG. It requires a divalent metal cation cofactor.

References:
PMID 3027100, PMID 3755721, PMID 3015943, PMID 1721057, PMID 16682971, PMID 16141072